One subsystem of Path2Models BMID000000141225, a genome-scale metabolic model of Streptococcus pyogenes serotype M3 (strain SSI-1): 2 reactions and 5 genes.
The model assigns no subsystems; reactions are grouped by the KEGG pathway of their KEGG reaction, so a group may be only a fragment of its pathway. Arrows are two-way because the pipeline did not curate directions.

1. UDP-N-acetylmuramoyl-L-alanyl-D-glutamyl-meso-2,6-diaminoheptanedioate:D-alanyl-D-alanine ligase(ADP-forming), EC 6.3.2.10, 6.3.2.15
   H(+) + UDP-N-acetylmuramoyl-L-alanyl-D-glutamyl-6-carboxy-L-lysyl-D-alanyl-D-alanine + ADP + phosphate <=> UDP-N-acetylmuramoyl-L-alanyl-D-gamma-glutamyl-meso-2,6-diaminoheptanedioate(4-) + ATP + D-alanyl-D-alanine  (intracellular)
   Genes: SPs0781 or MetaCyc_GHDO_837_MONOMER
   KEGG R04617

2. UDP-N-acetylmuramoyl-L-alanyl-D-glutamate:(L)-meso-2,6-diaminoheptanedioate gamma-ligase (ADP-forming), EC 6.3.2.13
   H(+) + UDP-N-acetylmuramoyl-L-alanyl-D-gamma-glutamyl-meso-2,6-diaminoheptanedioate(4-) + ADP + phosphate <=> ATP + meso-2,6-diaminopimelic acid dizwitterion + UDP-N-acetylmuramoyl-L-alanyl-D-glutamate(4-)  (intracellular)
   Genes: SPs1185 or MetaCyc_GHDO_1241_MONOMER or MetaCyc_GHDO_1635_MONOMER
   KEGG R02788

Subsystem: Lysine biosynthesis